# 2-Oxocarboxylic acid metabolism - Acetobacter pasteurianus IFO 3283-03
KEGG pathway apf01210
Organism: Acetobacter pasteurianus IFO 3283-03 (Prokaryotes > Bacteria > Alphaproteobacteria > Acetobacter)
Genes are placed on KEGG's reference pathway by orthology. The organism may not use every step.
Class: Pathway map

## Valine/isoleucine biosynthesis, pyruvate => valine / 2-oxobutanoate => isoleucine (module M00019, complete in this genome)
(1) Pyruvate => (S)-2-Acetolactate. (S)-2-Acetolactate + CO2 <=> 2 Pyruvate (R00226, EC 2.2.1.6). Catalysed by acetolactate synthase I/II/III large subunit: APA03_03810, APA03_19270; acetolactate synthase I/III small subunit: APA03_19260.
(2) (S)-2-Acetolactate <=> 3-Hydroxy-3-methyl-2-oxobutanoic acid (R05071, EC 1.1.1.86). Catalysed by ketol-acid reductoisomerase: APA03_19250.
(3) 3-Hydroxy-3-methyl-2-oxobutanoic acid => (R)-2,3-Dihydroxy-3-methylbutanoate. (R)-2,3-Dihydroxy-3-methylbutanoate + NADP+ <=> 3-Hydroxy-3-methyl-2-oxobutanoic acid + NADPH + H+ (R04440, EC 1.1.1.86). Catalysed by ketol-acid reductoisomerase: APA03_19250.
Alternative to steps 2-3: (S)-2-Acetolactate => (R)-2,3-Dihydroxy-3-methylbutanoate. (R)-2,3-Dihydroxy-3-methylbutanoate + NADP+ <=> (S)-2-Acetolactate + NADPH + H+ (R04439, EC 1.1.1.86). Catalysed by ketol-acid reductoisomerase: APA03_19250.
(4) (R)-2,3-Dihydroxy-3-methylbutanoate => 3-Methyl-2-oxobutanoic acid. (R)-2,3-Dihydroxy-3-methylbutanoate <=> 3-Methyl-2-oxobutanoic acid + H2O (R04441, EC 4.2.1.9). Catalysed by dihydroxy-acid dehydratase: APA03_24800.
(5) 3-Methyl-2-oxobutanoic acid <=> L-Valine. L-Valine + 2-Oxoglutarate <=> 3-Methyl-2-oxobutanoic acid + L-Glutamate (R01214, EC 2.6.1.42). Catalysed by branched-chain amino acid aminotransferase: APA03_19460, APA03_21420.
(6) New starting compound: 2-Oxobutanoate => (S)-2-Aceto-2-hydroxybutanoate. Pyruvate + 2-Oxobutanoate <=> (S)-2-Aceto-2-hydroxybutanoate + CO2 (R08648, EC 2.2.1.6). Catalysed by acetolactate synthase I/II/III large subunit: APA03_03810, APA03_19270; acetolactate synthase I/III small subunit: APA03_19260.
(7) (S)-2-Aceto-2-hydroxybutanoate <=> (R)-3-Hydroxy-3-methyl-2-oxopentanoate (R05069, EC 1.1.1.86). Catalysed by ketol-acid reductoisomerase: APA03_19250.
(8) (R)-3-Hydroxy-3-methyl-2-oxopentanoate => (R)-2,3-Dihydroxy-3-methylpentanoate. (R)-2,3-Dihydroxy-3-methylpentanoate + NADP+ <=> (R)-3-Hydroxy-3-methyl-2-oxopentanoate + NADPH + H+ (R05068, EC 1.1.1.86). Catalysed by ketol-acid reductoisomerase: APA03_19250.
(9) (R)-2,3-Dihydroxy-3-methylpentanoate => (S)-3-Methyl-2-oxopentanoic acid. (R)-2,3-Dihydroxy-3-methylpentanoate <=> (S)-3-Methyl-2-oxopentanoic acid + H2O (R05070, EC 4.2.1.9). Catalysed by dihydroxy-acid dehydratase: APA03_24800.
(10) (S)-3-Methyl-2-oxopentanoic acid <=> L-Isoleucine. L-Isoleucine + 2-Oxoglutarate <=> (S)-3-Methyl-2-oxopentanoic acid + L-Glutamate (R02199, EC 2.6.1.42). Catalysed by branched-chain amino acid aminotransferase: APA03_19460, APA03_21420.

## Citrate cycle, first carbon oxidation, oxaloacetate => 2-oxoglutarate (module M00010, complete in this genome)
(1) Oxaloacetate + Acetyl-CoA => Citrate. Citrate + CoA <=> Acetyl-CoA + H2O + Oxaloacetate (R00351, EC 2.3.3.1, 2.3.3.5). Catalysed by citrate synthase: APA03_10670; 2-methylcitrate synthase: APA03_03600.
(2) Citrate => Isocitrate. Citrate <=> cis-Aconitate + H2O (R01325, EC 4.2.1.3). Catalysed by aconitate hydratase A / 2-methylisocitrate dehydratase: APA03_25120. Then: Isocitrate <=> cis-Aconitate + H2O (R01900, EC 4.2.1.3). Catalysed by aconitate hydratase A / 2-methylisocitrate dehydratase: APA03_25120. Alternatively: Citrate <=> Isocitrate (R01324, EC 4.2.1.3). Catalysed by aconitate hydratase A / 2-methylisocitrate dehydratase: APA03_25120.
(3) Isocitrate => 2-Oxoglutarate. Isocitrate + NADP+ <=> Oxalosuccinate + NADPH + H+ (R01899, EC 1.1.1.42). Catalysed by isocitrate dehydrogenase: APA03_06250. Then: Oxalosuccinate <=> 2-Oxoglutarate + CO2 (R00268, EC 1.1.1.42). Catalysed by isocitrate dehydrogenase: APA03_06250. Alternatively: Isocitrate + NADP+ <=> 2-Oxoglutarate + CO2 + NADPH + H+ (R00267, EC 1.1.1.42). Catalysed by isocitrate dehydrogenase: APA03_06250. Alternatively: Isocitrate + NAD+ <=> 2-Oxoglutarate + CO2 + NADH + H+ (R00709, EC 1.1.1.41). Catalysed by isocitrate dehydrogenase (NAD+): APA03_10420.

## Ornithine biosynthesis, glutamate => ornithine (module M00028, complete in this genome)
(1) L-Glutamate => N-Acetyl-L-glutamate. Acetyl-CoA + L-Glutamate <=> CoA + N-Acetyl-L-glutamate (R00259, EC 2.3.1.1). Catalysed by glutamate N-acetyltransferase / amino-acid N-acetyltransferase: argJ (APA03_26310).
(2) N-Acetyl-L-glutamate => N-Acetyl-L-glutamate 5-phosphate. ATP + N-Acetyl-L-glutamate <=> ADP + N-Acetyl-L-glutamate 5-phosphate (R02649, EC 2.7.2.8). Catalysed by acetylglutamate kinase: APA03_06680.
(3) N-Acetyl-L-glutamate 5-phosphate => N-Acetyl-L-glutamate 5-semialdehyde. N-Acetyl-L-glutamate 5-semialdehyde + Orthophosphate + NADP+ <=> N-Acetyl-L-glutamate 5-phosphate + NADPH + H+ (R03443, EC 1.2.1.38). Catalysed by N-acetyl-gamma-glutamyl-phosphate reductase: APA03_03310.
(4) N-Acetyl-L-glutamate 5-semialdehyde => N-Acetylornithine. N-Acetylornithine + 2-Oxoglutarate <=> N-Acetyl-L-glutamate 5-semialdehyde + L-Glutamate (R02283, EC 2.6.1.11). Catalysed by acetylornithine/N-succinyldiaminopimelate aminotransferase: APA03_07300.
(5) N-Acetylornithine => L-Ornithine. N-Acetylornithine + H2O <=> Acetate + L-Ornithine (R00669, EC 3.5.1.16). Catalysed by acetylornithine deacetylase: argE (APA03_41960). Alternatively: N-Acetylornithine + L-Glutamate <=> L-Ornithine + N-Acetyl-L-glutamate (R02282, EC 2.3.1.35). Catalysed by glutamate N-acetyltransferase / amino-acid N-acetyltransferase: argJ.

## Leucine biosynthesis, 2-oxoisovalerate => 2-oxoisocaproate (module M00432, complete in this genome)
(1) 3-Methyl-2-oxobutanoic acid + Acetyl-CoA => alpha-Isopropylmalate. alpha-Isopropylmalate + CoA <=> Acetyl-CoA + 3-Methyl-2-oxobutanoic acid + H2O (R01213, EC 2.3.3.13). Catalysed by 2-isopropylmalate synthase: APA03_00770.
(2) alpha-Isopropylmalate => (2R,3S)-3-Isopropylmalate. alpha-Isopropylmalate <=> 2-Isopropylmaleate + H2O (R03968, EC 4.2.1.33). Catalysed by 3-isopropylmalate/(R)-2-methylmalate dehydratase large subunit: APA03_17130; 3-isopropylmalate/(R)-2-methylmalate dehydratase small subunit: APA03_17120. Then: (2R,3S)-3-Isopropylmalate <=> 2-Isopropylmaleate + H2O (R04001, EC 4.2.1.33). Catalysed by 3-isopropylmalate/(R)-2-methylmalate dehydratase large subunit: APA03_17130; 3-isopropylmalate/(R)-2-methylmalate dehydratase small subunit: APA03_17120.
(3) (2R,3S)-3-Isopropylmalate => 4-Methyl-2-oxopentanoate. (2R,3S)-3-Isopropylmalate + NAD+ <=> (2S)-2-Isopropyl-3-oxosuccinate + NADH + H+ (R04426, EC 1.1.1.85). Catalysed by 3-isopropylmalate dehydrogenase: APA03_17110. Then: 4-Methyl-2-oxopentanoate + CO2 <=> (2S)-2-Isopropyl-3-oxosuccinate (R01652). Non-enzymatic.

## Pyruvate oxidation, pyruvate => acetyl-CoA (module M00307, complete in this genome)
(1) Pyruvate + Thiamin diphosphate => 2-(alpha-Hydroxyethyl)thiamine diphosphate. Pyruvate + Thiamin diphosphate <=> 2-(alpha-Hydroxyethyl)thiamine diphosphate + CO2 (R00014, EC 1.2.4.1, 2.2.1.6). Catalysed by pyruvate dehydrogenase E1 component subunit alpha: APA03_12180; pyruvate dehydrogenase E1 component subunit beta: APA03_12170; acetolactate synthase I/II/III large subunit: APA03_03810, APA03_19270; acetolactate synthase I/III small subunit: APA03_19260.
(2) 2-(alpha-Hydroxyethyl)thiamine diphosphate + Enzyme N6-(lipoyl)lysine <=> [Dihydrolipoyllysine-residue acetyltransferase] S-acetyldihydrolipoyllysine + Thiamin diphosphate (R03270, EC 1.2.4.1). Catalysed by pyruvate dehydrogenase E1 component subunit alpha: APA03_12180; pyruvate dehydrogenase E1 component subunit beta: APA03_12170.
(3) [Dihydrolipoyllysine-residue acetyltransferase] S-acetyldihydrolipoyllysine => Acetyl-CoA + Enzyme N6-(dihydrolipoyl)lysine. Acetyl-CoA + Enzyme N6-(dihydrolipoyl)lysine <=> CoA + [Dihydrolipoyllysine-residue acetyltransferase] S-acetyldihydrolipoyllysine (R02569, EC 2.3.1.12). Catalysed by pyruvate dehydrogenase E2 component (dihydrolipoyllysine-residue acetyltransferase): APA03_05960, APA03_12160.
Alternative to steps 1-3: Pyruvate => Acetyl-CoA. Pyruvate + CoA + NAD+ <=> Acetyl-CoA + CO2 + NADH + H+ (R00209, EC 1.2.1.104). Catalysed by pyruvate dehydrogenase E1 component subunit alpha: APA03_12180; pyruvate dehydrogenase E1 component subunit beta: APA03_12170; dihydrolipoyl dehydrogenase: APA03_07680, APA03_12150; pyruvate dehydrogenase E2 component (dihydrolipoyllysine-residue acetyltransferase): APA03_05960, APA03_12160. Alternatively: 2 Reduced ferredoxin + Acetyl-CoA + CO2 + 2 H+ <=> 2 Oxidized ferredoxin + Pyruvate + CoA (R01196, EC 1.2.7.1). Catalysed by pyruvate-ferredoxin/flavodoxin oxidoreductase: APA03_14730. Alternatively: Pyruvate + CoA + Oxidized flavodoxin <=> Acetyl-CoA + CO2 + Reduced flavodoxin (R10866, EC 1.2.8.1). Catalysed by pyruvate-ferredoxin/flavodoxin oxidoreductase: APA03_14730.
(4) Enzyme N6-(dihydrolipoyl)lysine => Enzyme N6-(lipoyl)lysine. Enzyme N6-(dihydrolipoyl)lysine + NAD+ <=> Enzyme N6-(lipoyl)lysine + NADH + H+ (R07618, EC 1.8.1.4). Catalysed by dihydrolipoyl dehydrogenase: APA03_07680, APA03_12150.

## Isoleucine biosynthesis, pyruvate => 2-oxobutanoate (module M00535, partly present)
(1) Pyruvate => (R)-2-Methylmalate. Reaction R07399. No gene is listed for this step.
(2) (R)-2-Methylmalate => 2-Methylmaleate. (R)-2-Methylmalate <=> 2-Methylmaleate + H2O (R03896, EC 4.2.1.35). Catalysed by 3-isopropylmalate/(R)-2-methylmalate dehydratase large subunit: APA03_17130; 3-isopropylmalate/(R)-2-methylmalate dehydratase small subunit: APA03_17120.
(3) 2-Methylmaleate => D-erythro-3-Methylmalate. 2-Methylmaleate + H2O <=> D-erythro-3-Methylmalate (R03898, EC 4.2.1.35). Catalysed by 3-isopropylmalate/(R)-2-methylmalate dehydratase large subunit: APA03_17130; 3-isopropylmalate/(R)-2-methylmalate dehydratase small subunit: APA03_17120.
(4) D-erythro-3-Methylmalate => 2-Oxobutanoate. 2-Oxobutanoate + CO2 + NADH + H+ <=> D-erythro-3-Methylmalate + NAD+ (R00994, EC 1.1.1.85). Catalysed by 3-isopropylmalate dehydrogenase: APA03_17110.

## Further reactions
L-Aspartate => 4-Phospho-L-aspartate. ATP + L-Aspartate <=> ADP + 4-Phospho-L-aspartate (R00480, EC 2.7.2.4). Catalysed by aspartate kinase: APA03_11270.
4-Phospho-L-aspartate => L-Aspartate 4-semialdehyde. L-Aspartate 4-semialdehyde + Orthophosphate + NADP+ <=> 4-Phospho-L-aspartate + NADPH + H+ (R02291, EC 1.2.1.11). Catalysed by aspartate-semialdehyde dehydrogenase: APA03_00300.
Links 2-Oxoglutarate + L-Phenylalanine and L-Glutamate + Phenylpyruvate. L-Phenylalanine + 2-Oxoglutarate <=> Phenylpyruvate + L-Glutamate (R00694, EC 2.6.1.1). Catalysed by aspartate aminotransferase: APA03_19530, APA03_19540, APA03_20750.
Links 2-Oxoglutarate + L-Tyrosine and L-Glutamate + 3-(4-Hydroxyphenyl)pyruvate. L-Tyrosine + 2-Oxoglutarate <=> 3-(4-Hydroxyphenyl)pyruvate + L-Glutamate (R00734, EC 2.6.1.1). Catalysed by aspartate aminotransferase: APA03_19530, APA03_19540, APA03_20750.
2-Oxoglutarate => Succinyl-CoA. 2-Oxoglutarate + CoA + NAD+ <=> Succinyl-CoA + CO2 + NADH + H+ (R08549, EC 1.2.1.105). Catalysed by 2-oxoglutarate dehydrogenase E1 component: APA03_07660; dihydrolipoyl dehydrogenase: APA03_07680, APA03_12150; 2-oxoglutarate dehydrogenase E2 component (dihydrolipoamide succinyltransferase): APA03_07670.
2-Oxoadipate => Glutaryl-CoA. 2-Oxoadipate + CoA + NAD+ <=> Glutaryl-CoA + CO2 + NADH + H+ (R01933, EC 1.2.1.-). Catalysed by dihydrolipoyl dehydrogenase: APA03_07680, APA03_12150; 2-oxoglutarate dehydrogenase E2 component (dihydrolipoamide succinyltransferase): APA03_07670.
(S)-2-Acetolactate => (R)-Acetoin. (S)-2-Acetolactate <=> (R)-Acetoin + CO2 (R02948, EC 4.1.1.5). Catalysed by acetolactate decarboxylase: aldC (APA03_03800).
3-Methyl-2-oxobutanoic acid => 2-Methylpropanoyl-CoA. 3-Methyl-2-oxobutanoic acid + CoA + NAD+ <=> 2-Methylpropanoyl-CoA + CO2 + NADH + H+ (R01210, EC 1.2.1.25). Catalysed by dihydrolipoyl dehydrogenase: APA03_07680, APA03_12150.
2-Oxobutanoate <=> (S)-2-Aminobutanoate. (S)-2-Aminobutanoate + 2-Oxoglutarate <=> 2-Oxobutanoate + L-Glutamate (R10991, EC 2.6.1.42). Catalysed by branched-chain amino acid aminotransferase: APA03_19460, APA03_21420.
(S)-3-Methyl-2-oxopentanoic acid => (S)-2-Methylbutanoyl-CoA. (S)-3-Methyl-2-oxopentanoic acid + CoA + NAD+ <=> (S)-2-Methylbutanoyl-CoA + CO2 + NADH + H+ (R03171, EC 1.2.1.25). Catalysed by dihydrolipoyl dehydrogenase: APA03_07680, APA03_12150.
Oxaloacetate <=> L-Aspartate. L-Aspartate + 2-Oxoglutarate <=> Oxaloacetate + L-Glutamate (R00355, EC 2.6.1.1). Catalysed by aspartate aminotransferase: APA03_19530, APA03_19540, APA03_20750.
alpha-Isopropylmalate => (2R,3S)-3-Isopropylmalate. (2R,3S)-3-Isopropylmalate <=> alpha-Isopropylmalate (R10170, EC 4.2.1.33). Catalysed by 3-isopropylmalate/(R)-2-methylmalate dehydratase large subunit: APA03_17130; 3-isopropylmalate/(R)-2-methylmalate dehydratase small subunit: APA03_17120.
(2R,3S)-3-Isopropylmalate => 4-Methyl-2-oxopentanoate. (2R,3S)-3-Isopropylmalate + NAD+ <=> 4-Methyl-2-oxopentanoate + CO2 + NADH + H+ (R10052, EC 1.1.1.85). Catalysed by 3-isopropylmalate dehydrogenase: APA03_17110.
4-Methyl-2-oxopentanoate <=> L-Leucine. L-Leucine + 2-Oxoglutarate <=> 4-Methyl-2-oxopentanoate + L-Glutamate (R01090, EC 2.6.1.42). Catalysed by branched-chain amino acid aminotransferase: APA03_19460, APA03_21420.
4-Methyl-2-oxopentanoate => 3-Methylbutanoyl-CoA. 4-Methyl-2-oxopentanoate + CoA + NAD+ <=> 3-Methylbutanoyl-CoA + CO2 + NADH + H+ (R01651, EC 1.2.1.25). Catalysed by dihydrolipoyl dehydrogenase: APA03_07680, APA03_12150.
2-(2'-Methylthio)ethylmalic acid <=> 3-(2'-Methylthio)ethylmalic acid (R08620, EC 4.2.1.170). Catalysed by 3-isopropylmalate/(R)-2-methylmalate dehydratase large subunit: APA03_17130.
Links 2-Oxo-5-methylthiopentanoic acid and Homomethionine. 2-Oxo-5-methylthiopentanoic acid + L-Amino acid <=> Homomethionine + 2-Oxo acid (R08622, EC 2.6.1.-). Catalysed by branched-chain amino acid aminotransferase: APA03_19460, APA03_21420.
2-(3'-Methylthio)propylmalic acid <=> 3-(3'-Methylthio)propylmalic acid (R08624, EC 4.2.1.170). Catalysed by 3-isopropylmalate/(R)-2-methylmalate dehydratase large subunit: APA03_17130.
Links 2-Oxo-6-methylthiohexanoic acid and Dihomomethionine. 2-Oxo-6-methylthiohexanoic acid + L-Amino acid <=> Dihomomethionine + 2-Oxo acid (R08626, EC 2.6.1.-). Catalysed by branched-chain amino acid aminotransferase: APA03_19460, APA03_21420.
2-(4'-Methylthio)butylmalic acid <=> 3-(4'-Methylthio)butylmalic acid (R08628, EC 4.2.1.170). Catalysed by 3-isopropylmalate/(R)-2-methylmalate dehydratase large subunit: APA03_17130.
2-(5'-Methylthio)pentylmalic acid <=> 3-(5'-Methylthio)pentylmalic acid (R08634, EC 4.2.1.170). Catalysed by 3-isopropylmalate/(R)-2-methylmalate dehydratase large subunit: APA03_17130.
2-(6'-Methylthio)hexylmalic acid <=> 3-(6'-Methylthio)hexylmalic acid (R08641, EC 4.2.1.170). Catalysed by 3-isopropylmalate/(R)-2-methylmalate dehydratase large subunit: APA03_17130.
2-(7'-Methylthio)heptylmalic acid <=> 3-(7'-Methylthio)heptylmalic acid (R08645, EC 4.2.1.170). Catalysed by 3-isopropylmalate/(R)-2-methylmalate dehydratase large subunit: APA03_17130.

## Modules complete in this genome
Valine/isoleucine biosynthesis, pyruvate => valine / 2-oxobutanoate => isoleucine (M00019)
Ornithine biosynthesis, glutamate => ornithine (M00028)
Citrate cycle, first carbon oxidation, oxaloacetate => 2-oxoglutarate (M00010)
Citrate cycle, second carbon oxidation, 2-oxoglutarate => oxaloacetate (M00011)
Leucine biosynthesis, 2-oxoisovalerate => 2-oxoisocaproate (M00432)
Pyruvate oxidation, pyruvate => acetyl-CoA (M00307)
